SRR9205655.asm1 (Gibbons-Lab/2021_microbiome_course_data): Purine and Pyrimidine Biosynthesis
Organism: an organism or community that the file does not name
28 reactions and 30 genes.
The model file names no subsystems; reactions are grouped by the subsystem or pathway that their identifiers have in BiGG, VMH, KEGG or MetaCyc, so a group may be only a fragment of its pathway.

- L-Aspartate + GTP + IMP → N6-(1,2-Dicarboxyethyl)-AMP + GDP + 2 H+ + Phosphate in the cytosol. Adenylosuccinate synthase (EC 6.3.4.4), encoded by k141_20_19.
- N6-(1,2-Dicarboxyethyl)-AMP ⇌ AMP + Fumarate in the cytosol. Adenylsuccinate lyase (EC 4.3.2.2), encoded by k141_38_83.
- (S)-2-[5-Amino-1-(5-phospho-D-ribosyl)imidazole-4-carboxamido]succinate ⇌ 5-Amino-1-(5-Phospho-D-ribosyl)imidazole-4-carboxamide + Fumarate in the cytosol. Adenylosuccinate lyase (EC 4.3.2.2), encoded by k141_38_83.
- 10-Formyltetrahydrofolate + 5-Amino-1-(5-Phospho-D-ribosyl)imidazole-4-carboxamide ⇌ 5-Formamido-1-(5-phospho-D-ribosyl)imidazole-4-carboxamide + 5,6,7,8-Tetrahydrofolate in the cytosol. Phosphoribosylaminoimidazolecarboxamide formyltransferase (EC 2.1.2.3), encoded by k141_10_32 or k141_59_13.
- H2O + IMP ⇌ 5-Formamido-1-(5-phospho-D-ribosyl)imidazole-4-carboxamide in the cytosol. IMP cyclohydrolase (EC 2.1.2.3, 3.5.4.10), encoded by k141_10_32 or k141_59_13.
- 10-Formyltetrahydrofolate + N1-(5-Phospho-D-ribosyl)glycinamide ⇌ N2-Formyl-N1-(5-phospho-D-ribosyl)glycinamide + H+ + 5,6,7,8-Tetrahydrofolate in the cytosol. Phosphoribosylglycinamide formyltransferase (EC 2.1.2.2), encoded by k141_121_58 or k141_28_130 or k141_40_4 or k141_98_103.
- ATP + N2-Formyl-N1-(5-phospho-D-ribosyl)glycinamide + L-Glutamine + H2O → ADP + 2-(Formamido)-N1-(5-phospho-D-ribosyl)acetamidine + L-Glutamate + 2 H+ + Phosphate in the cytosol. Phosphoribosylformylglycinamidine synthase (EC 6.3.5.3), encoded by k141_114_13.
- ATP + 2-(Formamido)-N1-(5-phospho-D-ribosyl)acetamidine → ADP + 5-amino-1-(5-phospho-D-ribosyl)imidazole + H+ + Phosphate in the cytosol. Phosphoribosylaminoimidazole synthase (EC 6.3.3.1), encoded by k141_40_4.
- 5-amino-1-(5-phospho-D-ribosyl)imidazole + ATP + Bicarbonate → 5-phosphoribosyl-5-carboxyaminoimidazole + ADP + H+ + Phosphate in the cytosol. Phosphoribosylaminoimidazole carboxylase (EC 6.3.4.18), encoded by k141_16_3 or k141_98_103.
- 5-amino-1-(5-phospho-D-ribosyl)imidazole-4-carboxylate ⇌ 5-phosphoribosyl-5-carboxyaminoimidazole in the cytosol. Phosphoribosylaminoimidazole carboxylase (mutase rxn) (EC 5.4.99.18), encoded by k141_16_3.
- (S)-Dihydroorotate + Fumarate → Orotate + Succinate in the cytosol. Fumarate dependent DHORD (EC 1.3.98.1), encoded by k141_42_124 or k141_42_28 or k141_43_26.
- Orotidine 5'-phosphate + Diphosphate ⇌ Orotate + 5-Phospho-alpha-D-ribose 1-diphosphate in the cytosol. Orotate phosphoribosyltransferase (EC 2.4.2.10), encoded by k141_108_21.
- L-Glutamine + H2O + 5-Phospho-alpha-D-ribose 1-diphosphate → L-Glutamate + Diphosphate + 5-Phospho-beta-D-ribosylamine in the cytosol. Glutamine phosphoribosyldiphosphate amidotransferase (EC 2.4.2.14), encoded by k141_119_4 or k141_63_20.
- ATP + Glycine + 5-Phospho-beta-D-ribosylamine ⇌ ADP + N1-(5-Phospho-D-ribosyl)glycinamide + H+ + Phosphate in the cytosol. Phosphoribosylglycinamide synthase (EC 6.3.4.13), encoded by k141_40_4.
- ATP + Formate + N1-(5-Phospho-D-ribosyl)glycinamide → ADP + N2-Formyl-N1-(5-phospho-D-ribosyl)glycinamide + H+ + Phosphate in the cytosol. GAR transformylase-T (EC 2.1.2.-), encoded by k141_121_58 or k141_98_103.
- L-Aspartate + Carbamoyl phosphate → N-Carbamoyl-L-aspartate + H+ + Phosphate in the cytosol. Aspartate carbamoyltransferase (EC 2.1.3.2), encoded by k141_63_22 or k141_98_66.
- (S)-Dihydroorotate + H2O ⇌ N-Carbamoyl-L-aspartate + H+ in the cytosol. Dihydroorotase (EC 3.5.2.3), encoded by k141_63_22 or k141_80_27 or k141_98_132.
- ATP + L-Glutamine + H2O + UTP → ADP + CTP + L-Glutamate + 2 H+ + Phosphate in the cytosol. CTP synthase (glutamine) (EC 6.3.4.2), encoded by k141_63_66.
- (S)-Dihydroorotate + Ubiquinone-8 → Orotate + Ubiquinol-8 in the cytosol. Dihydoorotic acid dehydrogenase (quinone8), encoded by k141_42_28 or (k141_42_124 and k141_42_125) or (k141_42_125 and k141_43_26).
- (S)-Dihydroorotate + Menaquinone 8 → Menaquinol 8 + Orotate in the cytosol. Dihydroorotic acid (menaquinone-8), encoded by k141_42_28 or (k141_42_124 and k141_42_125).
- (S)-Dihydroorotate + O2 → Hydrogen peroxide + Orotate in the cytosol. Dihydoorotic acid dehydrogenase  irreversible (EC 1.3.99.11), encoded by k141_42_124 or k141_42_28 or k141_43_26 or (k141_42_124 and k141_42_125).
- H2O + IMP + NAD+ → H+ + NADH + Xanthosine 5'-phosphate in the cytosol. IMP dehydrogenase (EC 1.1.1.205), encoded by k141_38_107.
- ATP + Ammonium + Xanthosine 5'-phosphate → AMP + GMP + 2 H+ + Diphosphate in the cytosol. GMP synthase (EC 6.3.5.2), encoded by k141_110_72 or k141_29_7.
- DATP + GMP ⇌ DADP + GDP in the cytosol. Guanylate kinase  GMPdATP (EC 2.7.4.8), encoded by k141_118_126.
- ATP + L-Glutamine + H2O + Xanthosine 5'-phosphate → AMP + L-Glutamate + GMP + 2 H+ + Diphosphate in the cytosol. GMP synthase (EC 6.3.5.2), encoded by k141_110_72 or k141_29_7.
- H+ + Orotidine 5'-phosphate → CO2 + UMP in the cytosol. Orotidine-5'-phosphate decarboxylase (EC 4.1.1.23), no gene assigned.
- 5-amino-1-(5-phospho-D-ribosyl)imidazole-4-carboxylate + L-Aspartate + ATP → (S)-2-[5-Amino-1-(5-phospho-D-ribosyl)imidazole-4-carboxamido]succinate + ADP + H+ + Phosphate in the cytosol. Phosphoribosylaminoimidazolesuccinocarboxamide synthase (EC 6.3.2.6), encoded by k141_110_121.
- Alpha-D-Ribose 5-phosphate + Uracil ⇌ H2O + Pseudouridine 5 phosphate in the cytosol. YUMP synthetase, encoded by k141_40_45 or (k141_108_40 and k141_38_82).